Cofactor and Prosthetic Group Biosynthesis in Staphylococcus capitis subsp capitis AYP1020
Subsystem of EMBL GEMs Staphylococcus capitis subsp capitis AYP1020, a genome-scale metabolic model of Staphylococcus capitis subsp capitis AYP1020. It holds 88 reactions and 77 genes.
The model file names no subsystems; reactions are grouped by the subsystem or pathway that their identifiers have in BiGG, VMH, KEGG or MetaCyc, so a group may be only a fragment of its pathway.

1. Acyl-carrier protein synthase, EC 2.7.8.7
   Apoprotein + Coenzyme A -> Acyl carrier protein + H+ + Adenosine 3',5'-bisphosphate  (cytosol)
   Genes: WP_047796505.1

2. 4-amino-4-deoxychorismate synthase, EC 2.6.1.85
   Chorismate + L-Glutamine -> 4-amino-4-deoxychorismate + L-Glutamate  (cytosol)
   Genes: WP_047797076.1

3. 4-aminobenzoate synthase, EC 4.1.3.38
   4-amino-4-deoxychorismate -> 4-Aminobenzoate + H+ + Pyruvate  (cytosol)
   Genes: WP_047795967.1

4. Dihydropteroate synthase, EC 2.5.1.15
   4-Aminobenzoate + 6-hydroxymethyl-dihydropterin pyrophosphate -> Dihydropteroate + Diphosphate  (cytosol)
   Genes: WP_047797025.1

5. Dihydrofolate synthase, EC 6.3.2.17
   ATP + Dihydropteroate + L-Glutamate -> ADP + 7,8-Dihydrofolate + H+ + Phosphate  (cytosol)
   Genes: WP_030061502.1

6. Dihydrofolate reductase, EC 1.5.1.3
   7,8-Dihydrofolate + H+ + Nicotinamide adenine dinucleotide phosphate - reduced <-> Nicotinamide adenine dinucleotide phosphate + 5,6,7,8-Tetrahydrofolate  (cytosol)
   Genes: WP_047796278.1

7. Glutamyl-tRNA synthetase, EC 6.1.1.24
   ATP + L-Glutamate + TRNA (Glu) -> AMP + L-Glutamyl-tRNA(Glu) + Diphosphate  (cytosol)
   Genes: WP_002433261.1

8. Glutamyl-tRNA reductase, EC 1.2.1.70
   L-Glutamyl-tRNA(Glu) + H+ + Nicotinamide adenine dinucleotide phosphate - reduced -> L-Glutamate 1-semialdehyde + Nicotinamide adenine dinucleotide phosphate + TRNA (Glu)  (cytosol)
   Genes: WP_047796370.1

9. Glutamate-1-semialdehyde aminotransferase, EC 5.4.3.8
   L-Glutamate 1-semialdehyde <-> 5-Amino-4-oxopentanoate  (cytosol)
   Genes: WP_002435901.1 or WP_047796367.1

10. Porphobilinogen synthase, EC 4.2.1.24
   2 5-Amino-4-oxopentanoate -> H+ + 2 H2O + Porphobilinogen  (cytosol)
   Genes: WP_047796368.1

11. Hydroxymethylbilane synthase, EC 4.3.1.8
   H2O + 4 Porphobilinogen -> Hydroxymethylbilane + 4 Ammonium  (cytosol)
   Genes: WP_047796369.1

12. Uroporphyrinogen-III synthase, EC 4.2.1.75
   Hydroxymethylbilane -> H2O + Uroporphyrinogen III  (cytosol)
   Genes: WP_080960921.1

13. Uroporphyrinogen methyltransferase, EC 2.1.1.107
   2 S-Adenosyl-L-methionine + Uroporphyrinogen III -> 2 S-Adenosyl-L-homocysteine + Dihydrosirohydrochlorin + H+  (cytosol)
   Genes: WP_047796651.1

14. Sirohydrochlorin dehydrogenase (NAD), EC 1.3.1.76
   Dihydrosirohydrochlorin + Nicotinamide adenine dinucleotide -> H+ + Nicotinamide adenine dinucleotide - reduced + Sirohydrochlorin  (cytosol)
   Genes: WP_047796775.1

15. Sirohydrochlorin ferrochelatase, EC 4.99.1.4
   Fe2+ + Sirohydrochlorin -> 3 H+ + Siroheme  (cytosol)
   Genes: WP_047796775.1

16. Uroporphyrinogen decarboxylase (uroporphyrinogen III), EC 4.1.1.37
   4 H+ + Uroporphyrinogen III -> 4 CO2 + Coproporphyrinogen III  (cytosol)
   Genes: WP_047796429.1

17. Coproporphyrinogen oxidase (O2 required), EC 1.3.3.3
   Coproporphyrinogen III + 2 H+ + O2 -> 2 CO2 + 2 H2O + Protoporphyrinogen IX  (cytosol)
   Genes: WP_047796340.1

18. Protoporphyrinogen oxidase (aerobic), EC 1.3.3.4
   1.5 O2 + Protoporphyrinogen IX -> 3 H2O + Protoporphyrin  (cytosol)
   Genes: WP_047796519.1 or WP_047797095.1

19. Ferrochelatase, EC 4.99.1.1
   Fe2+ + Protoporphyrin -> 2 H+ + Protoheme  (cytosol)
   Genes: WP_047796428.1

20. Heme O synthase, EC 2.5.1.-
   Farnesyl diphosphate + H2O + Protoheme -> Heme O + Diphosphate  (cytosol)
   Genes: WP_002435363.1

21. S-adenosylmethione:2-demthylmenaquinole methyltransferase (menaquinone 8), EC 2.1.1.163
   2-Demethylmenaquinol 8 + S-Adenosyl-L-methionine -> S-Adenosyl-L-homocysteine + H+ + Menaquinol 8  (cytosol)

22. 5-amino-6-(5-phosphoribosylamino)uracil reductase, EC 1.1.1.193
   5-Amino-6-(5'-phosphoribosylamino)uracil + H+ + Nicotinamide adenine dinucleotide phosphate - reduced -> 5-Amino-6-(5'-phosphoribitylamino)uracil + Nicotinamide adenine dinucleotide phosphate  (cytosol)
   Genes: WP_002434688.1 and WP_047796415.1

23. Pyrimidine phosphatase, EC 3.1.3.-
   5-Amino-6-(5'-phosphoribitylamino)uracil + H2O -> 4-(1-D-Ribitylamino)-5-aminouracil + Phosphate  (cytosol)
   Genes: WP_002434688.1 and WP_047796415.1

24. Riboflavin synthase, EC 2.5.1.78
   4-(1-D-Ribitylamino)-5-aminouracil + 3,4-dihydroxy-2-butanone 4-phosphate -> 6,7-Dimethyl-8-(1-D-ribityl)lumazine + 2 H2O + Phosphate  (cytosol)
   Genes: WP_047796415.1

25. Riboflavin synthase, EC 2.5.1.9
   2 6,7-Dimethyl-8-(1-D-ribityl)lumazine -> 4-(1-D-Ribitylamino)-5-aminouracil + Riboflavin  (cytosol)
   Genes: WP_002434688.1

26. Riboflavin kinase, EC 2.7.1.26
   ATP + Riboflavin -> ADP + FMN + H+  (cytosol)
   Genes: WP_002436322.1

27. FMN adenylyltransferase, EC 2.7.7.2
   ATP + FMN + H+ -> Flavin adenine dinucleotide oxidized + Diphosphate  (cytosol)
   Genes: WP_002436322.1

28. FMN reductase, EC 1.5.1.42
   FMN + H+ + Nicotinamide adenine dinucleotide - reduced -> Reduced FMN + Nicotinamide adenine dinucleotide  (cytosol)
   Genes: WP_030065046.1

29. Aspartate 1-decarboxylase, EC 4.1.1.15
   L-Aspartate + H+ -> Beta-Alanine + CO2  (cytosol)
   Genes: WP_047796750.1

30. Pantothenate synthase, EC 6.3.2.1
   Beta-Alanine + ATP + (R)-Pantoate -> AMP + H+ + (R)-Pantothenate + Diphosphate  (cytosol)
   Genes: WP_002432476.1

31. Pantothenate kinase, EC 2.7.1.33
   ATP + (R)-Pantothenate -> D-4'-Phosphopantothenate + ADP + H+  (cytosol)
   Genes: WP_016898206.1 or WP_047796524.1

32. Phosphopantothenate-cysteine ligase, EC 6.3.2.5
   D-4'-Phosphopantothenate + CTP + L-Cysteine -> N-((R)-4-Phosphopantothenoyl)-L-cysteine + CMP + H+ + Diphosphate  (cytosol)
   Genes: WP_047796179.1

33. Phosphopantothenoylcysteine decarboxylase, EC 4.1.1.36
   N-((R)-4-Phosphopantothenoyl)-L-cysteine + H+ -> CO2 + Pantetheine 4'-phosphate  (cytosol)
   Genes: WP_047796179.1

34. Pantetheine-phosphate adenylyltransferase, EC 2.7.7.3
   ATP + H+ + Pantetheine 4'-phosphate -> Dephospho-CoA + Diphosphate  (cytosol)
   Genes: WP_002435417.1

35. Dephospho-CoA kinase, EC 2.7.1.24
   ATP + Dephospho-CoA -> ADP + Coenzyme A + H+  (cytosol)
   Genes: WP_002436006.1

36. Biotin synthase (ala-L producing)
   L-Cysteine + Dethiobiotin -> L-Alanine + Biotin + 2 H+  (cytosol)

37. Biotin synthase, EC 2.8.1.6
   Dethiobiotin + 2 Sulfur <-> Biotin + Hydrogen sulfide  (cytosol)
   Genes: WP_030063538.1

38. Cyclic pyranopterin monophosphate synthase, EC 4.1.99.18
   GTP + H2O -> Cyclic pyranopterin monophosphate + Diphosphate  (cytosol)
   Genes: WP_037549999.1 and WP_047796580.1

39. Molybdopterin synthase
   Cyclic pyranopterin monophosphate + Cu2+ + 2 MoaD Protein with thiocarboxylate -> 5 H+ + 2 MoaD Protein with carboxylate + Molybdopterin  (cytosol)

40. Molybdopterin synthase sulfurylase
   ATP + H+ + MoaD Protein with carboxylate -> MoaD Protein with bound AMP + Diphosphate  (cytosol)
   Genes: WP_047796699.1

41. MoaD sulfuration (nadh, assumed)
   IscS with bound sulfur + MoaD Protein with bound AMP + Nicotinamide adenine dinucleotide - reduced -> AMP + IscS sulfur acceptor protein + MoaD Protein with thiocarboxylate + Nicotinamide adenine dinucleotide  (cytosol)

42. ISC Cysteine desulfuration
   L-Cysteine + IscS sulfur acceptor protein -> L-Alanine + IscS with bound sulfur  (cytosol)
   Genes: WP_047796357.1

43. Molybdopterin adenylyltransferase, EC 2.7.7.75
   ATP + H+ + Molybdopterin -> Adenylated molybdopterin + Diphosphate  (cytosol)
   Genes: WP_047796581.1

44. Bis-molybdenum cofactor synthase
   Molybdenum cofactor + Adenylated molybdopterin -> AMP + Bis-molybdenum cofactor + Cu2+  (cytosol)
   Genes: WP_047796579.1

45. Bis-molybdopterin guanine dinucleotide synthase (single GDP)
   Bis-molybdenum cofactor + GTP + H+ -> Bis-molybdopterin mono-guanine dinucleotide + Diphosphate  (cytosol)
   Genes: WP_002432559.1 or (WP_002432559.1 and WP_047796578.1)

46. Bis-molybdopterin guanine dinucleotide synthase
   Bis-molybdopterin mono-guanine dinucleotide + GTP + H+ -> Bis-molybdopterin guanine dinucleotide + Diphosphate  (cytosol)
   Genes: WP_002432559.1 or (WP_002432559.1 and WP_047796578.1)

47. Molybdenum cofactor synthase
   2 H+ + Molybdate + Adenylated molybdopterin -> AMP + Cu2+ + H2O + Molybdenum cofactor  (cytosol)
   Genes: WP_047796579.1

48. 3,4-Dihydroxy-2-butanone-4-phosphate synthase, EC 4.1.99.12
   D-Ribulose 5-phosphate -> 3,4-dihydroxy-2-butanone 4-phosphate + Formate + H+  (cytosol)
   Genes: WP_047796414.1

49. Glutathione oxidoreductase, EC 1.8.1.7
   Oxidized glutathione + H+ + Nicotinamide adenine dinucleotide phosphate - reduced <-> 2 Reduced glutathione + Nicotinamide adenine dinucleotide phosphate  (cytosol)
   Genes: WP_047797054.1

50. Formaldehyde glutathione ligase (spontaneous), EC 4.4.1.22
   Formaldehyde + Reduced glutathione <-> Hydroxymethylglutathione  (cytosol)
   Genes: none (spontaneous)

51. Formaldehyde dehydrogenase, EC 1.1.1, 1.1.1.284
   Hydroxymethylglutathione + Nicotinamide adenine dinucleotide <-> S-Formylglutathione + H+ + Nicotinamide adenine dinucleotide - reduced  (cytosol)

52. S-Formylglutathione hydralase, EC 3.1.2.12
   S-Formylglutathione + H2O -> Formate + Reduced glutathione + H+  (cytosol)
   Genes: WP_047796797.1

53. Glutathione hydralase (periplasmic), EC 3.4.19, 3.4.19.13
   Reduced glutathione + H2O -> Cys-Gly + L-Glutamate  (periplasm)
   Genes: WP_002432872.1

54. GTP cyclohydrolase I, EC 3.5.4.16
   GTP + H2O -> 2-Amino-4-hydroxy-6-(erythro-1,2,3-trihydroxypropyl)dihydropteridine triphosphate + Formate + H+  (cytosol)
   Genes: WP_002433461.1 or WP_002452724.1

55. Dihydroneopterin triphosphate pyrophosphatase, EC 3.6.1.67
   2-Amino-4-hydroxy-6-(erythro-1,2,3-trihydroxypropyl)dihydropteridine triphosphate + H2O -> Dihydroneopterin monophosphate + H+ + Diphosphate  (cytosol)
   Genes: WP_047796300.1 or WP_047796425.1

56. Dihydroneopterin monophosphate dephosphorylase, EC 3.6.1.-
   Dihydroneopterin monophosphate + H2O -> Dihydroneopterin + Phosphate  (cytosol)
   Genes: WP_047796300.1 or WP_047796916.1

57. Dihydroneopterin aldolase reversible, EC 4.1.2.25
   Dihydroneopterin <-> 6-hydroxymethyl dihydropterin + Glycolaldehyde  (cytosol)
   Genes: WP_002436772.1

58. 6-hydroxymethyl-dihydropterin pyrophosphokinase, EC 2.7.6.3
   6-hydroxymethyl dihydropterin + ATP -> 6-hydroxymethyl-dihydropterin pyrophosphate + AMP + H+  (cytosol)
   Genes: WP_002436837.1

59. GTP diphosphokinase, EC 2.7.6.5
   ATP + GTP -> AMP + Guanosine 3'-diphosphate 5'-triphosphate + H+  (cytosol)
   Genes: WP_002433078.1 or WP_047796359.1

60. Guanosine 3'-diphosphate 5'-triphosphate 3'-diphosphatase, EC 3.1.7.2
   Guanosine 3'-diphosphate 5'-triphosphate + H2O -> GTP + Diphosphate  (cytosol)

61. Hydroxyethylthiazole kinase, EC 2.7.1.50
   4-Methyl-5-(2-hydroxyethyl)-thiazole + ATP -> 4-Methyl-5-(2-phosphoethyl)-thiazole + ADP + H+  (cytosol)
   Genes: WP_002435520.1

62. Thiamine-phosphate diphosphorylase, EC 2.5.1.3
   2-Methyl-4-amino-5-hydroxymethylpyrimidine diphosphate + 4-Methyl-5-(2-phosphoethyl)-thiazole + H+ -> Diphosphate + Thiamin monophosphate  (cytosol)
   Genes: WP_047796514.1

63. Thiamine-phosphate kinase, EC 2.7.4.16
   ATP + Thiamin monophosphate -> ADP + Thiamine diphosphate  (cytosol)

64. 2-oxoglutarate decarboxylase, EC 4.1.1.71
   2-Oxoglutarate + H+ + Thiamine diphosphate -> CO2 + Succinate semialdehyde-thiamin diphosphate anion  (cytosol)

65. 2-succinyl-6-hydroxy-2,4-cyclohexadiene 1-carboxylate synthase
   Isochorismate + Succinate semialdehyde-thiamin diphosphate anion -> 2-Succinyl-6-hydroxy-2,4-cyclohexadiene-1-carboxylate + Pyruvate + Thiamine diphosphate  (cytosol)
   Genes: WP_047796105.1

66. O-succinylbenzoate-CoA synthase, EC 4.2.1.113
   2-Succinyl-6-hydroxy-2,4-cyclohexadiene-1-carboxylate -> H2O + O-Succinylbenzoate  (cytosol)

67. O-succinylbenzoate-CoA ligase, EC 6.2.1.26
   ATP + Coenzyme A + O-Succinylbenzoate -> AMP + Diphosphate + O-Succinylbenzoyl-CoA  (cytosol)
   Genes: WP_047796427.1

68. Naphthoate synthase, EC 4.1.3.36
   O-Succinylbenzoyl-CoA -> Coenzyme A + 1,4-Dihydroxy-2-naphthoate  (cytosol)
   Genes: WP_002435362.1

69. 1,4-dihydroxy-2-naphthoate octaprenyltransferase
   1,4-Dihydroxy-2-naphthoate + All-trans-Octaprenyl diphosphate -> 2-Demethylmenaquinone 8 + CO2 + H+ + Diphosphate  (cytosol)
   Genes: WP_047796104.1

70. Hydroxymethylpyrimidine kinase (ATP), EC 2.7.1.49
   4-Amino-5-hydroxymethyl-2-methylpyrimidine + ATP -> 4-Amino-2-methyl-5-phosphomethylpyrimidine + ADP + H+  (cytosol)

71. Phosphomethylpyrimidine kinase, EC 2.7.4.7
   4-Amino-2-methyl-5-phosphomethylpyrimidine + ATP -> 2-Methyl-4-amino-5-hydroxymethylpyrimidine diphosphate + ADP  (cytosol)
   Genes: WP_002433211.1 or WP_047796515.1

72. Isochorismate synthase, EC 5.4.4.2
   Chorismate <-> Isochorismate  (cytosol)
   Genes: WP_030065153.1

73. Isopentenyl-diphosphate D-isomerase, EC 5.3.3.2
   Isopentenyl diphosphate <-> Dimethylallyl diphosphate  (cytosol)
   Genes: WP_047796623.1

74. Dimethylallyltranstransferase, EC 2.5.1.1
   Dimethylallyl diphosphate + Isopentenyl diphosphate -> Geranyl diphosphate + Diphosphate  (cytosol)
   Genes: WP_080668896.1

75. Geranyltranstransferase, EC 2.5.1.10
   Geranyl diphosphate + Isopentenyl diphosphate -> Farnesyl diphosphate + Diphosphate  (cytosol)
   Genes: WP_047796726.1 or WP_080668896.1

76. Octaprenyl pyrophosphate synthase, EC 2.5.1.90
   Farnesyl diphosphate + 5 Isopentenyl diphosphate -> All-trans-Octaprenyl diphosphate + 5 Diphosphate  (cytosol)

77. 3-methyl-2-oxobutanoate hydroxymethyltransferase, EC 2.1.2.11
   3-Methyl-2-oxobutanoate + H2O + 5,10-Methylenetetrahydrofolate -> 2-Dehydropantoate + 5,6,7,8-Tetrahydrofolate  (cytosol)
   Genes: WP_030059089.1

78. 2-dehydropantoate 2-reductase, EC 1.1.1.169
   2-Dehydropantoate + H+ + Nicotinamide adenine dinucleotide phosphate - reduced -> Nicotinamide adenine dinucleotide phosphate + (R)-Pantoate  (cytosol)
   Genes: WP_047796671.1 or WP_047796751.1

79. NAD diphosphatase, EC 3.6.1.9
   H2O + Nicotinamide adenine dinucleotide -> AMP + 2 H+ + NMN  (cytosol)
   Genes: WP_047796462.1

80. NAD kinase, EC 2.7.1.23
   ATP + Nicotinamide adenine dinucleotide -> ADP + H+ + Nicotinamide adenine dinucleotide phosphate  (cytosol)
   Genes: WP_030065108.1

81. NAD synthase (nh3), EC 6.3.1.5
   ATP + Deamino-NAD+ + Ammonium -> AMP + H+ + Nicotinamide adenine dinucleotide + Diphosphate  (cytosol)
   Genes: WP_047796465.1 or WP_047797060.1

82. Nicotinamidase, EC 3.5.1.19
   H2O + Nicotinamide -> Nicotinate + Ammonium  (cytosol)
   Genes: WP_047796469.1 or WP_047796821.1

83. Hypothetical enyme, EC 3.1.3.74
   H2O + Pyridoxamine 5'-phosphate -> Phosphate + Pyridoxamine  (cytosol)
   Genes: WP_047796005.1

84. Pyridoxamine kinase, EC 2.7.1.35
   ATP + Pyridoxamine -> ADP + H+ + Pyridoxamine 5'-phosphate  (cytosol)

85. Pyridoxine 5-phosphate phosphatase, EC 3.1.3.74
   H2O + Pyridoxine 5'-phosphate -> Phosphate + Pyridoxine  (cytosol)
   Genes: WP_023350596.1 or WP_047796005.1

86. Pyridoxine kinase, EC 2.7.1.35
   ATP + Pyridoxine -> ADP + H+ + Pyridoxine 5'-phosphate  (cytosol)

87. Pyridoxal kinase, EC 2.7.1.35
   ATP + Pyridoxal -> ADP + H+ + Pyridoxal 5'-phosphate  (cytosol)

88. Pyridoxal 5-phosphate phosphatase, EC 3.1.3.74
   H2O + Pyridoxal 5'-phosphate -> Phosphate + Pyridoxal  (cytosol)
   Genes: WP_023350596.1 or WP_047796005.1